Histidine metabolism in Prevotella melaninogenica ATCC 25845
Subsystem of AGORA 1.03 Prevotella melaninogenica ATCC 25845, a genome-scale metabolic model of Prevotella melaninogenica ATCC 25845. It holds 6 reactions and 5 genes.

1. Histidase (HISD)
   L-histidine => Ammonium + Urocanate  (cytosol)
   Genes: g.2241.peg.915

2. Urocanase (URCN), EC 4.2.1.49
   Water + Urocanate => 4-Imidazolone-5-propanoate  (cytosol)
   Genes: g.2241.peg.424

3. Imidazolonepropionase (IZPN), EC 3.5.2, 3.5.2.7
   4-Imidazolone-5-propanoate + Water => N-Formimidoyl-L-glutamate + proton  (cytosol)
   Genes: g.2241.peg.47

4. formimidoylglutamase (FGLU), EC 3.5.3.8
   N-Formimidoyl-L-glutamate + Water + proton => Formamide + L-glutamate(1-)  (cytosol)
   Genes: g.2241.peg.1039

5. Histidinol-phosphate aminotransferase (EC 2.6.1.9) (HSTPTr)
   2-Oxoglutarate + L-Histidinol phosphate <=> L-glutamate(1-) + 3-(Imidazol-4-yl)-2-oxopropyl phosphate  (cytosol)
   Genes: 553174.3.peg.572

6. Glutamate Formimidoyltransferase (GluForTx), EC 2.1.2.5, 4.3.1.4
   N-Formimidoyl-L-glutamate + proton + 5,6,7,8-Tetrahydrofolate => 5-Formiminotetrahydrofolate + L-glutamate(1-)  (cytosol)